Propanoate metabolism in an organism or community that the file does not name
Subsystem of SRR9220104.asm1 (Gibbons-Lab/2021_microbiome_course_data), a genome-scale metabolic model of an organism or community that the file does not name. It holds 5 reactions and 4 genes.
The model file names no subsystems; reactions are grouped by the subsystem or pathway that their identifiers have in BiGG, VMH, KEGG or MetaCyc, so a group may be only a fragment of its pathway.

1. Acetyl-CoA synthase (propionate) (ACS2), EC 6.2.1.17
   ATP + Coenzyme A + Propionate (n-C3:0) → AMP + Propanoyl-CoA + Diphosphate  (cytosol)
   Genes: k141_107_154 or k141_251_189 or k141_751_231

2. PACPT_1
   Coenzyme A + Propionyladenylate ⇌ AMP + Propanoyl-CoA  (cytosol)
   Genes: k141_751_231

3. Propionyl-CoA carboxylase (PPCOAC), EC 6.4.1.3
   ATP + Bicarbonate + Propanoyl-CoA → ADP + H+ + (S)-Methylmalonyl-CoA + Phosphate  (cytosol)
   Genes: k141_441_473

4. APAT_1
   ATP + Propionate (n-C3:0) ⇌ Propionyladenylate + Diphosphate  (cytosol)
   Genes: k141_751_231

5. (S)-Methylmalonate semialdehyde:NAD+ oxidoreductase (CoA-propanoylating) (MMTSAO), EC 1.2.1.27
   Coenzyme A + (S)-Methylmalonate semialdehyde + Nicotinamide adenine dinucleotide → CO2 + Nicotinamide adenine dinucleotide - reduced + Propanoyl-CoA  (cytosol)